One subsystem of Path2Models BMID000000142637, a genome-scale metabolic model of Streptomyces sp. PAMC26508: 1 reaction and 2 genes.
The model assigns no subsystems; reactions are grouped by the KEGG pathway of their KEGG reaction, so a group may be only a fragment of its pathway. Arrows are two-way because the pipeline did not curate directions.

1. FMNH2:NAD+ oxidoreductase, EC 1.5.1.-, 1.5.1.29, 1.5.1.39, 1.5.1.41, 1.5.1.42
   2 H(+) + NADH(2-) + flavin mononucleotide <-> FMNH2 + NAD(+)  (intracellular)
   Genes: F750_3472 or F750_5917

Subsystem: Biosynthesis of type II polyketide products